One subsystem of Model exported by TranSyT software (ecunha1996/transyt_paper), a genome-scale metabolic model of Escherichia coli str. K-12 substr. MG1655: 1605 reactions and 583 genes (part 2 of 7).
The model file names no subsystems; reactions are grouped by the subsystem or pathway that their identifiers have in BiGG, VMH, KEGG or MetaCyc, so a group may be only a fragment of its pathway.

reaction | equation | compartment | EC | gene rule | PMID
TR2000526 | Cholate [internal] + H+ [external] ⇌ H+ [internal] + Cholate [external] | several | - | mdfA [b0842] or mdtM [b4337] | -
TO1000832 | N-Acetyl-D-chondrosamine [external] + H+ [external] → H+ [internal] + N-Acetyl-D-chondrosamine [internal] | several | - | yihP [b3877] | -
TO1100642 | Na+ [external] + L-Rhamnulose [external] → Na+ [internal] + L-Rhamnulose [internal] | several | - | yihP [b3877] or yidK [b3679] | -
TR0000001 | H2O [internal] ⇌ H2O [external] | several | - | aqpZ [b0875] or hscA [b2526] or ompA [b0957] or yneE [b1520] or ompF [b0929] or phoE [b0241] or ompC [b2215] or dnaK [b0014] | -
TR0000009 | Phosphate [internal] ⇌ Phosphate [external] | several | - | hscA [b2526] or ompA [b0957] or yneE [b1520] or ompF [b0929] or phoE [b0241] or ompC [b2215] or dnaK [b0014] | -
TZ4900011 | D-Mannose [external] + Phosphoenolpyruvate [internal] → Pyruvate [internal] + D-mannose-6-phosphate [internal] | several | - | (manX [b1817] and manY [b1818] and manZ [b1819] and ptsH [b2415] and ptsI [b2416]) or (frwC [b3949] and ptsH [b2415] and ptsI [b2416]) or (frvB [b3899] and ptsH [b2415] and ptsI [b2416]) or (ptsG [b1101] and ptsH [b2415] and ptsI [b2416]) | -
TZ4900012 | D-Mannose [external] + Phosphoenolpyruvate [internal] → D-Mannose1-phosphate [internal] + Pyruvate [internal] | several | - | (manX [b1817] and manY [b1818] and manZ [b1819] and ptsH [b2415] and ptsI [b2416]) or (frwC [b3949] and ptsH [b2415] and ptsI [b2416]) or (frvB [b3899] and ptsH [b2415] and ptsI [b2416]) | -
TI0000722 | O-Acetyl-L-serine [internal] → O-Acetyl-L-serine [external] | several | - | eamB [b2578] or eamA [b1533] or yddG [b1473] | -
TI0000727 | 2-Phosphoglycolate [internal] → 2-Phosphoglycolate [external] | several | - | ompF [b0929] | -
TR0000727 | 2-Phosphoglycolate [internal] ⇌ 2-Phosphoglycolate [external] | several | - | ompF [b0929] or phoE [b0241] or ompC [b2215] | -
TZ4900000 | Phosphoenolpyruvate [internal] + D-Fructose [external] → Pyruvate [internal] + D-fructose-1-phosphate [internal] | several | - | (manX [b1817] and manY [b1818] and manZ [b1819] and ptsH [b2415] and ptsI [b2416]) or (frvA [b3900] and frvB [b3899] and ptsH [b2415] and ptsI [b2416]) or (fruB [b2169] and fruA [b2167] and ptsH [b2415] and ptsI [b2416]) or (mngA [b0731] and ptsH [b2415] and ptsI [b2416]) or (ptsG [b1101] and ptsH [b2415] and ptsI [b2416]) | -
TI2000802 | D-fructose-1-phosphate [internal] + H+ [external] → H+ [internal] + D-fructose-1-phosphate [external] | several | - | glpT [b2240] or uhpC [b3667] | -
TZ4900005 | Phosphoenolpyruvate [internal] + L-Ascorbate [external] → Pyruvate [internal] + L-Ascorbate 6-phosphate [internal] | several | - | (manX [b1817] and manY [b1818] and manZ [b1819] and ptsH [b2415] and ptsI [b2416]) or (ulaA [b4193] and ulaC [b4195] and ulaB [b4194] and ptsH [b2415] and ptsI [b2416]) or (ptsG [b1101] and ptsH [b2415] and ptsI [b2416]) | -
TI2014905 | L-Ascorbate 6-phosphate [internal] + H+ [external] → H+ [internal] + L-Ascorbate 6-phosphate [external] | several | - | glpT [b2240] or uhpC [b3667] | -
TZ4900008 | Phosphoenolpyruvate [internal] + N-Acetylmuramate [external] → MurNAc 6-phosphate [internal] + Pyruvate [internal] | several | - | (manX [b1817] and manY [b1818] and manZ [b1819] and ptsH [b2415] and ptsI [b2416]) or (murP [b2429] and ptsH [b2415] and ptsI [b2416]) or sgrT [b4662] or (ptsG [b1101] and ptsH [b2415] and ptsI [b2416]) | -
TI2000806 | L-Fuculose1-phosphate [internal] + H+ [external] → H+ [internal] + L-Fuculose1-phosphate [external] | several | - | glpT [b2240] or uhpC [b3667] | -
TI2000805 | D-Tagatose 6-phosphate [internal] + H+ [external] → H+ [internal] + D-Tagatose 6-phosphate [external] | several | - | glpT [b2240] or uhpC [b3667] | -
TO6900004 | H2O2 [external] + Ubiquinol-8 [internal] → 2 H2O [external] + Ubiquinone-8 [internal] | several | - | cydX [b4515] | -
TO9900006 | Cobinamide [external] + H+ [internal] → H+ [internal] + Cobinamide [internal] | several | - | (exbD [b3005] and exbB [b3006]) or btuB [b3966] or tonB [b1252] | -
TO9900007 | H+ [internal] + Cbl [external] → H+ [internal] + Cbl [internal] | several | - | (exbD [b3005] and exbB [b3006]) or btuB [b3966] or tonB [b1252] | -
TI0015491 | KDO(2)-lipid IV(A) with palmitoleoyl [internal] → KDO(2)-lipid IV(A) with palmitoleoyl [external] | several | - | yjbH [b4029] or yghQ [b2983] or lptD [b0054] or gfcD [b0984] | -
TI0015493 | cold adapted KDO(2)-lipid (A) [internal] → cold adapted KDO(2)-lipid (A) [external] | several | - | yjbH [b4029] or yghQ [b2983] or lptD [b0054] or gfcD [b0984] | -
TI0015492 | kdo-phospho-heptosyl-phospho-heptosyl-heptosyl-kdo2-lipidA [internal] → kdo-phospho-heptosyl-phospho-heptosyl-heptosyl-kdo2-lipidA [external] | several | - | yjbH [b4029] or yghQ [b2983] or lptD [b0054] or gfcD [b0984] | -
TI0003495 | Undecaprenyl-diphospho-N-acetylmuramoyl--N-acetylglucosamine-L-ala-D-glu-meso-2-6-diaminopimeloyl-D-ala-D-ala [internal] → Undecaprenyl-diphospho-N-acetylmuramoyl--N-acetylglucosamine-L-ala-D-glu-meso-2-6-diaminopimeloyl-D-ala-D-ala [external] | several | - | ftsW [b0089] or murJ [b1069] | -
TR1100644 | Na+ [external] + PAN [external] ⇌ Na+ [internal] + PAN [internal] | several | - | panF [b3258] | -
TO1000082 | D-Fructose [external] + H+ [external] → H+ [internal] + D-Fructose [internal] | several | - | xylE [b4031] or yihP [b3877] | -
TO3000017 | ATP [internal] + H2O [internal] + Maltopentaose [external] → H+ [internal] + Phosphate [internal] + ADP [internal] + Maltopentaose [internal] | several | - | malG [b4032] and malE [b4034] and malF [b4033] and malK [b4035] | -
TI0002147 | 4-Phosphoerythronate [internal] → 4-Phosphoerythronate [external] | several | - | ompF [b0929] | -
TR0002147 | 4-Phosphoerythronate [internal] ⇌ 4-Phosphoerythronate [external] | several | - | ompF [b0929] or phoE [b0241] or ompC [b2215] | -
TO3000003 | ATP [internal] + Maltohexaose [external] + H2O [internal] → H+ [internal] + Phosphate [internal] + ADP [internal] + Maltohexaose [internal] | several | - | malG [b4032] and malE [b4034] and malF [b4033] and malK [b4035] | -
TR0000012 | PPi [internal] ⇌ PPi [external] | several | - | hscA [b2526] or ompA [b0957] or yneE [b1520] or ompF [b0929] or phoE [b0241] or ompC [b2215] or dnaK [b0014] | -
TR0000013 | NH3 [internal] ⇌ NH3 [external] | several | - | ybhM [b0787] or hscA [b2526] or pppA [b2972] or ompF [b0929] or phoE [b0241] or ompC [b2215] or dnaK [b0014] or yccA [b0970] | -
TO0000438 | Deoxyadenosine [external] → Deoxyadenosine [internal] | several | - | yegT [b2098] or xapB [b2406] or nupG [b2964] or tsx [b0411] | -
TI0015459 | phosphoethanolamine KDO(2)-lipid (A) [internal] → phosphoethanolamine KDO(2)-lipid (A) [external] | several | - | yjbH [b4029] or yghQ [b2983] or lptD [b0054] or gfcD [b0984] | -
TI0015467 | fructoselysine Phosphate [internal] → fructoselysine Phosphate [external] | several | - | ompF [b0929] | -
TR0015467 | fructoselysine Phosphate [internal] ⇌ fructoselysine Phosphate [external] | several | - | ompF [b0929] or phoE [b0241] or ompC [b2215] | -
TO0000412 | Deoxyuridine [external] → Deoxyuridine [internal] | several | - | yegT [b2098] or xapB [b2406] or nupG [b2964] or tsx [b0411] | -
TI0015462 | Ferrichrome minus Fe(III) [internal] → Ferrichrome minus Fe(III) [external] | several | - | entS [b0591] | -
TR0000067 | H+ [internal] ⇌ H+ [external] | several | - | (motB [b1889] and motA [b1890]) or ybhM [b0787] or pspA [b1304] or hscA [b2526] or pppA [b2972] or ompF [b0929] or phoE [b0241] or ompC [b2215] or dnaK [b0014] or yccA [b0970] | -
TO1015559 | psicoselysine [external] + H+ [external] → H+ [internal] + psicoselysine [internal] | several | - | frlA [b3370] | -
TI0015485 | heptosyl-kdo2-lipidA [internal] → heptosyl-kdo2-lipidA [external] | several | - | yjbH [b4029] or yghQ [b2983] or lptD [b0054] or gfcD [b0984] | -
TI0015488 | heptosyl-phospho-heptosyl-heptosyl-kdo2-lipidA [internal] → heptosyl-phospho-heptosyl-heptosyl-kdo2-lipidA [external] | several | - | yjbH [b4029] or yghQ [b2983] or lptD [b0054] or gfcD [b0984] | -
TO1024493 | CPD0-2380 [external] + H+ [external] → H+ [internal] + CPD0-2380 [internal] | several | - | pitA [b3493] or pitB [b2987] | -
TR1124493 | Na+ [external] + CPD0-2380 [external] ⇌ Na+ [internal] + CPD0-2380 [internal] | several | - | actP [b4067] | -
TI0015484 | heptosyl-heptosyl-kdo2-lipidA [internal] → heptosyl-heptosyl-kdo2-lipidA [external] | several | - | yjbH [b4029] or yghQ [b2983] or lptD [b0054] or gfcD [b0984] | -
TI0015483 | hepta-acylated KDO(2)-lipid (A) [internal] → hepta-acylated KDO(2)-lipid (A) [external] | several | - | yjbH [b4029] or yghQ [b2983] or lptD [b0054] or gfcD [b0984] | -
TR2015560 | H+ [external] + Ubiquinone-8 [internal] ⇌ H+ [internal] + Ubiquinone-8 [external] | several | - | kefC [b0047] and kefF [b0046] | -
TO1000012 | PPi [external] + H+ [external] → H+ [internal] + PPi [internal] | several | - | yfbS [b2292] | -
TI0015413 | branching glycogen [internal] → branching glycogen [external] | several | - | yjbH [b4029] or yghQ [b2983] or gfcD [b0984] | -
TO1000492 | H+ [external] + N-Acetyl-D-mannosamine [external] → H+ [internal] + N-Acetyl-D-mannosamine [internal] | several | - | yihP [b3877] | -
TO0000025 | H2O2 [external] → H2O2 [internal] | several | - | phoE [b0241] or ompC [b2215] | -
TO0024493 | CPD0-2380 [external] → CPD0-2380 [internal] | several | - | tehA [b1429] | -
TO1000001 | H2O [external] + H+ [external] → H+ [internal] + H2O [internal] | several | - | yfbS [b2292] | -
TI0015426 | cardiolipin tetratetradecanoyl [internal] → cardiolipin tetratetradecanoyl [external] | several | - | lapC [b2188] | -
TO1000009 | Phosphate [external] + H+ [external] → H+ [internal] + Phosphate [internal] | several | - | pitA [b3493] or pitB [b2987] or yfbS [b2292] | -
TI0000371 | Propanal [internal] → Propanal [external] | several | - | ompF [b0929] | -
TR0000371 | Propanal [internal] ⇌ Propanal [external] | several | - | ompF [b0929] or phoE [b0241] or ompC [b2215] | -
TI0015428 | cardiolipin tetrahexadecanoyl [internal] → cardiolipin tetrahexadecanoyl [external] | several | - | lapC [b2188] | -
TI0015429 | cardiolipin tetrahexadec-9-enoyl [internal] → cardiolipin tetrahexadec-9-enoyl [external] | several | - | lapC [b2188] | -
TI0015431 | cardiolipin tetraoctadec-11-enoyl [internal] → cardiolipin tetraoctadec-11-enoyl [external] | several | - | lapC [b2188] | -
TO1000032 | Oxaloacetate [external] + H+ [external] → H+ [internal] + Oxaloacetate [internal] | several | - | dctA [b3528] | -
TI0000363 | Ethanol [internal] → Ethanol [external] | several | - | ompF [b0929] | -
TR0000363 | Ethanol [internal] ⇌ Ethanol [external] | several | - | eutQ [b2460] or ompF [b0929] or phoE [b0241] or ompC [b2215] | -
TI0001211 | Thiocyanate [internal] → Thiocyanate [external] | several | - | ompF [b0929] | -
TR0001211 | Thiocyanate [internal] ⇌ Thiocyanate [external] | several | - | ompF [b0929] or phoE [b0241] or ompC [b2215] | -
TO1101055 | Na+ [external] + D-Allose [external] → Na+ [internal] + D-Allose [internal] | several | - | yihP [b3877] or yidK [b3679] | -
TI0003453 | Enterobactin [internal] → Enterobactin [external] | several | - | entS [b0591] or ompF [b0929] | -
TR0003453 | Enterobactin [internal] ⇌ Enterobactin [external] | several | - | ompF [b0929] or phoE [b0241] or ompC [b2215] | -
TO1009252 | H+ [external] + 3-Coumaric acid [external] → H+ [internal] + 3-Coumaric acid [internal] | several | - | mhpT [b0353] | -
TO0000013 | NH3 [external] → NH3 [internal] | several | - | mscL [b3291] or ompF [b0929] or amtB [b0451] or yicG [b3646] or lamB [b4036] or yadS [b0157] | -
TO0000012 | PPi [external] → PPi [internal] | several | - | mscL [b3291] or ompF [b0929] or phoE [b0241] or ompC [b2215] or yicG [b3646] or lamB [b4036] or nanC [b4311] or yadS [b0157] | -
TO0000009 | Phosphate [external] → Phosphate [internal] | several | - | mscL [b3291] or ompF [b0929] or phoE [b0241] or ompC [b2215] or yicG [b3646] or lamB [b4036] or nanC [b4311] or yadS [b0157] | -
TO0000001 | H2O [external] → H2O [internal] | several | - | glpF [b3927] or mscL [b3291] or ompF [b0929] or phoE [b0241] or ompC [b2215] or yicG [b3646] or lamB [b4036] or nanC [b4311] or yadS [b0157] | -
TO1103279 | Deoxyinosine [external] + Na+ [external] → Na+ [internal] + Deoxyinosine [internal] | several | - | nupX [b2161] | -
TO0001329 | Maltohexaose [external] → Maltohexaose [internal] | several | - | lamB [b4036] or nanC [b4311] | -
TO3001919 | Pyridoxal phosphate [external] + ATP [internal] + H2O [internal] → H+ [internal] + ADP [internal] + Pyridoxal phosphate [internal] + Phosphate [internal] | several | - | btuC [b1711] and btuF [b0158] and btuD [b1709] | -
TO1100383 | Na+ [external] + Shikimate [external] → Na+ [internal] + Shikimate [internal] | several | - | proP [b4111] or ydfJ [b1543] or shiA [b1981] | -
TO3001910 | ATP [internal] + H2O [internal] + Pyridoxal [external] → H+ [internal] + Phosphate [internal] + ADP [internal] + Pyridoxal [internal] | several | - | btuC [b1711] and btuF [b0158] and btuD [b1709] | -
TO3001905 | Niacin [external] + ATP [internal] + H2O [internal] → H+ [internal] + Phosphate [internal] + ADP [internal] + Niacin [internal] | several | - | btuC [b1711] and btuF [b0158] and btuD [b1709] | -
TI3000141 | Heme [internal] + ATP [internal] + H2O [internal] → H+ [internal] + Heme [external] + ADP [internal] + Phosphate [internal] | several | - | ccmC [b2199] | -
TI0001981 | 5-Methylthio-D-ribose [internal] → 5-Methylthio-D-ribose [external] | several | - | ompF [b0929] | -
TR0001981 | 5-Methylthio-D-ribose [internal] ⇌ 5-Methylthio-D-ribose [external] | several | - | ompF [b0929] or phoE [b0241] or ompC [b2215] | -
TI0000638 | Deamido-NAD [internal] → Deamido-NAD [external] | several | - | ompF [b0929] | -
TR0000638 | Deamido-NAD [internal] ⇌ Deamido-NAD [external] | several | - | ompF [b0929] or phoE [b0241] or ompC [b2215] | -
TI0003736 | Lauroyl-KDO2-lipid IV(A) [internal] → Lauroyl-KDO2-lipid IV(A) [external] | several | - | yjbH [b4029] or yghQ [b2983] or lptD [b0054] or gfcD [b0984] | -
TR1000176 | 2-keto-3-deoxygluconate [external] + H+ [external] ⇌ H+ [internal] + 2-keto-3-deoxygluconate [internal] | several | - | kdgT [b3909] | -
TO3001945 | ATP [internal] + PM [external] + H2O [internal] → H+ [internal] + PM [internal] + Phosphate [internal] + ADP [internal] | several | - | btuC [b1711] and btuF [b0158] and btuD [b1709] | -
TI0000693 | D-Lactaldehyde [internal] → D-Lactaldehyde [external] | several | - | ompF [b0929] | -
TR0000693 | D-Lactaldehyde [internal] ⇌ D-Lactaldehyde [external] | several | - | ompF [b0929] or phoE [b0241] or ompC [b2215] | -
TO1100397 | Na+ [external] + L-Ribulose [external] → Na+ [internal] + L-Ribulose [internal] | several | - | yihP [b3877] or yidK [b3679] | -
TO1100396 | L-Rhamnose [external] + Na+ [external] → Na+ [internal] + L-Rhamnose [internal] | several | - | yihP [b3877] or yidK [b3679] | -
TI0000203 | 1,3-Bisphospho-D-glycerate [internal] → 1,3-Bisphospho-D-glycerate [external] | several | - | ompF [b0929] | -
TR0000203 | 1,3-Bisphospho-D-glycerate [internal] ⇌ 1,3-Bisphospho-D-glycerate [external] | several | - | ompF [b0929] or phoE [b0241] or ompC [b2215] | -
TI0000205 | K+ [internal] → K+ [external] | several | - | kup [b3747] or mscL [b3291] or mscS [b2924] or ompF [b0929] or mscM [b4159] or mscK [b0465] | -
TO3001927 | ATP [internal] + H2O [internal] + Pyridoxamine phosphate [external] → H+ [internal] + ADP [internal] + Phosphate [internal] + Pyridoxamine phosphate [internal] | several | - | btuC [b1711] and btuF [b0158] and btuD [b1709] | -
TI0003702 | 2',3'-Cyclic GMP [internal] → 2',3'-Cyclic GMP [external] | several | - | ompF [b0929] | -
TR0003702 | 2',3'-Cyclic GMP [internal] ⇌ 2',3'-Cyclic GMP [external] | several | - | ompF [b0929] or phoE [b0241] or ompC [b2215] | -
TO1000924 | AppppA [external] + H+ [external] → AppppA [internal] + H+ [internal] | several | - | nupX [b2161] or nupC [b2393] | -
TI0009879 | S-(Hydroxymethyl)glutathione [internal] → S-(Hydroxymethyl)glutathione [external] | several | - | ompF [b0929] | -
TR0009879 | S-(Hydroxymethyl)glutathione [internal] ⇌ S-(Hydroxymethyl)glutathione [external] | several | - | ompF [b0929] or phoE [b0241] or ompC [b2215] | -
TO1100751 | Na+ [external] + L-Fucose [external] → Na+ [internal] + L-Fucose [internal] | several | - | yihP [b3877] or yidK [b3679] | -
TI6900149 | 4 H+ [internal] + O2 [internal] + 2 Ubiquinol-8 [internal] → 2 H2O [internal] + 4 H+ [external] + 2 Ubiquinone-8 [internal] | several | - | cydX [b4515] | -
TO1102511 | Bis(5'-adenosyl) pentaphosphate [external] + Na+ [external] → Bis(5'-adenosyl) pentaphosphate [internal] + Na+ [internal] | several | - | nupX [b2161] | -
TO0015397 | N-Acetyl-D-glucosamine(anhydrous)N-Acetylmuramyl-tripeptide [external] → N-Acetyl-D-glucosamine(anhydrous)N-Acetylmuramyl-tripeptide [internal] | several | - | ampG [b0433] | -
TI6900082 | 5 H+ [internal] + O2 [internal] + 2 Ubiquinol-8 [internal] → 2 H2O [internal] + 5 H+ [external] + 2 Ubiquinone-8 [internal] | several | - | cyoD [b0429] and cyoC [b0430] and cyoA [b0432] and cyoB [b0431] | -
TO3000146 | ATP [internal] + Phosphate [external] + H2O [internal] → H+ [internal] + ADP [internal] + 2 Phosphate [internal] | several | - | pstS [b3728] and pstB [b3725] and pstC [b3727] and pstA [b3726] | -
TI6900075 | 4 H+ [internal] + O2 [internal] + 2 Ubiquinol-8 [internal] → 2 H2O [internal] + 4 H+ [external] + 2 Ubiquinone-8 [internal] | several | - | cydX [b4515] | -
TO1001055 | D-Allose [external] + H+ [external] → H+ [internal] + D-Allose [internal] | several | - | yihP [b3877] | -
TO0002511 | Bis(5'-adenosyl) pentaphosphate [external] → Bis(5'-adenosyl) pentaphosphate [internal] | several | - | tsx [b0411] | -
TZ6900034 | Formate [internal] + 2 H+ [external] + Ubiquinone-8 [external] → H+ [internal] + CO2 [internal] + Ubiquinol-8 [external] | several | - | (torZ [b1872] and torY [b1873]) or (narI [b1227] and narG [b1224] and narH [b1225]) or (ynfH [b1590] and ynfE [b1587] and ynfF [b1588] and ynfG [b1589]) or (fdnI [b1476] and fdnG [b1474] and fdnH [b1475]) or (narV [b1465] and narY [b1467] and narZ [b1468]) or (ynfE [b1587] and ydhU [b1670] and ydhX [b1671]) or (torD [b0998] and torA [b0997] and torC [b0996]) or (dmsC [b0896] and dmsB [b0895] and dmsA [b0894]) | -
TI0015394 | Allulose 6-phosphate [internal] → Allulose 6-phosphate [external] | several | - | ompF [b0929] | -
TR0015394 | Allulose 6-phosphate [internal] ⇌ Allulose 6-phosphate [external] | several | - | ompF [b0929] or phoE [b0241] or ompC [b2215] | -
TO3002300 | Thiamine phosphate [external] + ATP [internal] + H2O [internal] → H+ [internal] + ADP [internal] + Phosphate [internal] + Thiamine phosphate [internal] | several | - | thiP [b0067] and thiQ [b0066] and thiB [b0068] | -
TI2000290 | D-fructose-1,6-bisphosphate [internal] + H+ [external] → H+ [internal] + D-fructose-1,6-bisphosphate [external] | several | - | glpT [b2240] or uhpC [b3667] | -
TR0000290 | D-fructose-1,6-bisphosphate [internal] ⇌ D-fructose-1,6-bisphosphate [external] | several | - | ompF [b0929] or phoE [b0241] or ompC [b2215] | -
TO3000191 | ATP [internal] + L-Fuculose [external] + H2O [internal] → H+ [internal] + ADP [internal] + Phosphate [internal] + L-Fuculose [internal] | several | - | (ytfT [b4230] and ytfR [b4485] and yjfF [b4231] and ytfQ [b4227]) or (yphE [b2547] and yphF [b2548] and yphD [b2546]) | -
TO1000176 | 2-keto-3-deoxygluconate [external] + H+ [external] → H+ [internal] + 2-keto-3-deoxygluconate [internal] | several | - | kdgT [b3909] | -
TO1000164 | Glucuronate [external] + H+ [external] → H+ [internal] + Glucuronate [internal] | several | - | exuT [b3093] | -
TO3000171 | ATP [internal] + D-Allose [external] + H2O [internal] → H+ [internal] + Phosphate [internal] + ADP [internal] + D-Allose [internal] | several | - | (alsA [b4087] and alsC [b4086] and alsB [b4088]) or (ytfT [b4230] and ytfR [b4485] and yjfF [b4231] and ytfQ [b4227]) or (yphE [b2547] and yphF [b2548] and yphD [b2546]) | -
TO3000178 | ATP [internal] + L-Ribulose [external] + H2O [internal] → H+ [internal] + ADP [internal] + Phosphate [internal] + L-Ribulose [internal] | several | - | (ytfT [b4230] and ytfR [b4485] and yjfF [b4231] and ytfQ [b4227]) or (yphE [b2547] and yphF [b2548] and yphD [b2546]) | -
TO3000167 | ATP [internal] + D-Ribulose [external] + H2O [internal] → D-Ribulose [internal] + H+ [internal] + Phosphate [internal] + ADP [internal] | several | - | (ytfT [b4230] and ytfR [b4485] and yjfF [b4231] and ytfQ [b4227]) or (yphE [b2547] and yphF [b2548] and yphD [b2546]) | -
TO1101186 | Na+ [external] + L-Fuculose [external] → Na+ [internal] + L-Fuculose [internal] | several | - | yihP [b3877] or yidK [b3679] | -
TI3001516 | ATP [external] + H2O [external] + hemeO [internal] → ADP [external] + Phosphate [external] + hemeO [external] + H+ [external] | several | - | ccmD [b2198] | -
TR1001067 | L-Lyxose [external] + H+ [external] ⇌ H+ [internal] + L-Lyxose [internal] | several | - | rhaT [b3907] | -
TO1000138 | D-Mannose [external] + H+ [external] → H+ [internal] + D-Mannose [internal] | several | - | yihP [b3877] | -
TO1000139 | Glycolate [external] + H+ [external] → H+ [internal] + Glycolate [internal] | several | - | lldP [b3603] or glcA [b2975] | -
TI0002431 | 1-Pyrroline-5-carboxylate [internal] → 1-Pyrroline-5-carboxylate [external] | several | - | ompF [b0929] | -
TR0002431 | 1-Pyrroline-5-carboxylate [internal] ⇌ 1-Pyrroline-5-carboxylate [external] | several | - | ompF [b0929] or phoE [b0241] or ompC [b2215] | -
TO1000154 | Xylose [external] + H+ [external] → H+ [internal] + Xylose [internal] | several | - | xylE [b4031] or galP [b2943] or araE [b2841] or yihP [b3877] | -
TI0001571 | 2',3'-Cyclic CMP [internal] → 2',3'-Cyclic CMP [external] | several | - | ompF [b0929] | -
TR0001571 | 2',3'-Cyclic CMP [internal] ⇌ 2',3'-Cyclic CMP [external] | several | - | ompF [b0929] or phoE [b0241] or ompC [b2215] | -
TI0001570 | 2',3'-Cyclic AMP [internal] → 2',3'-Cyclic AMP [external] | several | - | ompF [b0929] | -
TR0001570 | 2',3'-Cyclic AMP [internal] ⇌ 2',3'-Cyclic AMP [external] | several | - | ompF [b0929] or phoE [b0241] or ompC [b2215] | -
TI0001572 | 2',3'-Cyclic UMP [internal] → 2',3'-Cyclic UMP [external] | several | - | ompF [b0929] | -
TR0001572 | 2',3'-Cyclic UMP [internal] ⇌ 2',3'-Cyclic UMP [external] | several | - | ompF [b0929] or phoE [b0241] or ompC [b2215] | -
TO0025202 | (2S)-2,3-dihydroxypropyl (2R)-2-hydroxy-3-[(9Z)-octadec-9-enoyloxy]propyl phosphate [external] → (2S)-2,3-dihydroxypropyl (2R)-2-hydroxy-3-[(9Z)-octadec-9-enoyloxy]propyl phosphate [internal] | several | - | lplT [b2835] | -
TI3001520 | ATP [external] + H2O [external] + Siroheme [internal] → Siroheme [external] + Phosphate [external] + ADP [external] + H+ [external] | several | - | ccmD [b2198] | -
TI0000236 | D-Erythrose4-phosphate [internal] → D-Erythrose4-phosphate [external] | several | - | ompF [b0929] | -
TR0000236 | D-Erythrose4-phosphate [internal] ⇌ D-Erythrose4-phosphate [external] | several | - | ompF [b0929] or phoE [b0241] or ompC [b2215] | -
TI0000238 | Sedoheptulose7-phosphate [internal] → Sedoheptulose7-phosphate [external] | several | - | ompF [b0929] | -
TR0000238 | Sedoheptulose7-phosphate [internal] ⇌ Sedoheptulose7-phosphate [external] | several | - | ompF [b0929] or phoE [b0241] or ompC [b2215] | -
TO1115390 | N-Acetyl-D-galactosamine 1-phosphate [external] + Na+ [external] → N-Acetyl-D-galactosamine 1-phosphate [internal] + Na+ [internal] | several | - | yihP [b3877] or yidK [b3679] | -
TO1115380 | 5'-deoxyribose [external] + Na+ [external] → 5'-deoxyribose [internal] + Na+ [internal] | several | - | yihP [b3877] or yidK [b3679] | -
TI0000290 | D-fructose-1,6-bisphosphate [internal] → D-fructose-1,6-bisphosphate [external] | several | - | ompF [b0929] | -
TO1000105 | D-Ribose [external] + H+ [external] → H+ [internal] + D-Ribose [internal] | several | - | yihP [b3877] | -
TO1100492 | Na+ [external] + N-Acetyl-D-mannosamine [external] → Na+ [internal] + N-Acetyl-D-mannosamine [internal] | several | - | yihP [b3877] or yidK [b3679] | -
TO1100012 | PPi [external] + Na+ [external] → Na+ [internal] + PPi [internal] | several | - | yfbS [b2292] | -
TI3000028 | ATP [internal] + H2O [internal] + K+ [internal] → H+ [internal] + ADP [internal] + Phosphate [internal] + K+ [external] | several | - | ybbP [b0496] and ybbA [b0495] | -
TO0003279 | Deoxyinosine [external] → Deoxyinosine [internal] | several | - | yegT [b2098] or xapB [b2406] or nupG [b2964] or tsx [b0411] | -
TO1000654 | Deoxycytidine [external] + H+ [external] → H+ [internal] + Deoxycytidine [internal] | several | - | nupX [b2161] or nupC [b2393] | -
TI3000022 | ATP [internal] + Na+ [internal] + H2O [internal] → H+ [internal] + Na+ [external] + ADP [internal] + Phosphate [internal] | several | - | ybbP [b0496] and ybbA [b0495] | -
TO1000642 | L-Rhamnulose [external] + H+ [external] → H+ [internal] + L-Rhamnulose [internal] | several | - | yihP [b3877] | -
TO1000672 | D-Fructuronate [external] + H+ [external] → H+ [internal] + D-Fructuronate [internal] | several | - | gntP [b4321] | -
TZ2900106 | 2 PPi [internal] + H+ [external] → H+ [internal] + 2 PPi [external] | several | - | clcA [b0155] | -
TO1100009 | Na+ [external] + Phosphate [external] → Phosphate [internal] + Na+ [internal] | several | - | pitA [b3493] or pitB [b2987] or yfbS [b2292] | -
TI0000521 | dTDP-4-oxo-6-deoxy-D-glucose [internal] → dTDP-4-oxo-6-deoxy-D-glucose [external] | several | - | ompF [b0929] | -
TO1100001 | H2O [external] + Na+ [external] → Na+ [internal] + H2O [internal] | several | - | yfbS [b2292] | -
TZ2900115 | 2 Phosphate [internal] + H+ [external] → H+ [internal] + 2 Phosphate [external] | several | - | clcA [b0155] | -
TI3000073 | ATP [internal] + kdo2-lipid iva [internal] + H2O [internal] → H+ [internal] + kdo2-lipid iva [external] + ADP [internal] + Phosphate [internal] | several | - | (lptG [b4262] and lptF [b4261] and lptB [b3201]) or mdlB [b0449] or mdlA [b0448] or msbA [b0914] | -
TI3000078 | ATP [internal] + hepta-acylated KDO(2)-lipid (A) [internal] + H2O [internal] → H+ [internal] + hepta-acylated KDO(2)-lipid (A) [external] + Phosphate [internal] + ADP [internal] | several | - | (lptG [b4262] and lptF [b4261] and lptB [b3201]) or mdlB [b0449] or mdlA [b0448] or msbA [b0914] | -
TI3000076 | ATP [internal] + KDO-lipid IV(A) [internal] + H2O [internal] → H+ [internal] + Phosphate [internal] + ADP [internal] + KDO-lipid IV(A) [external] | several | - | (lptG [b4262] and lptF [b4261] and lptB [b3201]) or mdlB [b0449] or mdlA [b0448] or msbA [b0914] | -
TI3000075 | ATP [internal] + kdo-phospho-heptosyl-phospho-heptosyl-heptosyl-kdo2-lipidA [internal] + H2O [internal] → H+ [internal] + ADP [internal] + Phosphate [internal] + kdo-phospho-heptosyl-phospho-heptosyl-heptosyl-kdo2-lipidA [external] | several | - | (lptG [b4262] and lptF [b4261] and lptB [b3201]) or mdlB [b0449] or mdlA [b0448] or msbA [b0914] | -
TI0000103 | PRPP [internal] → PRPP [external] | several | - | ompF [b0929] | -
TO1124493 | Na+ [external] + CPD0-2380 [external] → Na+ [internal] + CPD0-2380 [internal] | several | - | actP [b4067] | -
TR1100040 | Glyoxalate [external] + Na+ [external] ⇌ Glyoxalate [internal] + Na+ [internal] | several | - | actP [b4067] | -
TO1100032 | Na+ [external] + Oxaloacetate [external] → Oxaloacetate [internal] + Na+ [internal] | several | - | dctA [b3528] | -
TI3000094 | ATP [internal] + Lauroyl-KDO2-lipid IV(A) [internal] + H2O [internal] → H+ [internal] + Lauroyl-KDO2-lipid IV(A) [external] + ADP [internal] + Phosphate [internal] | several | - | (lptG [b4262] and lptF [b4261] and lptB [b3201]) or mdlB [b0449] or mdlA [b0448] or msbA [b0914] | -
TI3000097 | ATP [internal] + heptosyl-kdo2-lipidA [internal] + H2O [internal] → H+ [internal] + heptosyl-kdo2-lipidA [external] + Phosphate [internal] + ADP [internal] | several | - | (lptG [b4262] and lptF [b4261] and lptB [b3201]) or mdlB [b0449] or mdlA [b0448] or msbA [b0914] | -
TI3000092 | ATP [internal] + H2O [internal] + phospho-heptosyl-heptosyl-kdo2-lipidA [internal] → H+ [internal] + Phosphate [internal] + ADP [internal] + phospho-heptosyl-heptosyl-kdo2-lipidA [external] | several | - | (lptG [b4262] and lptF [b4261] and lptB [b3201]) or mdlB [b0449] or mdlA [b0448] or msbA [b0914] | -
TI3000082 | ATP [internal] + phosphoethanolamine KDO(2)-lipid (A) [internal] + H2O [internal] → H+ [internal] + phosphoethanolamine KDO(2)-lipid (A) [external] + ADP [internal] + Phosphate [internal] | several | - | (lptG [b4262] and lptF [b4261] and lptB [b3201]) or mdlB [b0449] or mdlA [b0448] or msbA [b0914] | -
TI3000089 | ATP [internal] + cold adapted KDO(2)-lipid (A) [internal] + H2O [internal] → H+ [internal] + Phosphate [internal] + ADP [internal] + cold adapted KDO(2)-lipid (A) [external] | several | - | (lptG [b4262] and lptF [b4261] and lptB [b3201]) or mdlB [b0449] or mdlA [b0448] or msbA [b0914] | -
TI3000088 | ATP [internal] + heptosyl-heptosyl-kdo2-lipidA [internal] + H2O [internal] → H+ [internal] + heptosyl-heptosyl-kdo2-lipidA [external] + Phosphate [internal] + ADP [internal] | several | - | (lptG [b4262] and lptF [b4261] and lptB [b3201]) or mdlB [b0449] or mdlA [b0448] or msbA [b0914] | -
TI3000086 | heptosyl-phospho-heptosyl-heptosyl-kdo2-lipidA [internal] + ATP [internal] + H2O [internal] → H+ [internal] + Phosphate [internal] + ADP [internal] + heptosyl-phospho-heptosyl-heptosyl-kdo2-lipidA [external] | several | - | (lptG [b4262] and lptF [b4261] and lptB [b3201]) or mdlB [b0449] or mdlA [b0448] or msbA [b0914] | -
TI0004918 | D-Glycero-D-manno-heptose7-phosphate [internal] → D-Glycero-D-manno-heptose7-phosphate [external] | several | - | ompF [b0929] | -
TO1100412 | Na+ [external] + Deoxyuridine [external] → Deoxyuridine [internal] + Na+ [internal] | several | - | nupX [b2161] | -
TR0000205 | K+ [internal] ⇌ K+ [external] | several | - | ybhM [b0787] or hscA [b2526] or pppA [b2972] or ompF [b0929] or phoE [b0241] or ompC [b2215] or dnaK [b0014] or yccA [b0970] | -
TO1101757 | Na+ [external] + N-Acetylmuramate [external] → N-Acetylmuramate [internal] + Na+ [internal] | several | - | yihP [b3877] or yidK [b3679] | -
TI2001901 | D-Allose 6-phosphate [internal] + H+ [external] → H+ [internal] + D-Allose 6-phosphate [external] | several | - | glpT [b2240] or uhpC [b3667] | -
TZ2900125 | 2 Na+ [internal] + 3 H+ [external] → 3 H+ [internal] + 2 Na+ [external] | several | - | nhaB [b1186] | -
TO1003279 | Deoxyinosine [external] + H+ [external] → H+ [internal] + Deoxyinosine [internal] | several | - | nupX [b2161] or nupC [b2393] | -
TO1100438 | Na+ [external] + Deoxyadenosine [external] → Deoxyadenosine [internal] + Na+ [internal] | several | - | nupX [b2161] | -
TI0000971 | Na+ [internal] → Na+ [external] | several | - | mscL [b3291] or mscS [b2924] or ompF [b0929] or mscM [b4159] or mscK [b0465] | -
TI0000956 | 1-(2-carboxyphenylamino)-1-deoxyribulose 5-phosphate [internal] → 1-(2-carboxyphenylamino)-1-deoxyribulose 5-phosphate [external] | several | - | ompF [b0929] | -
TO1001186 | L-Fuculose [external] + H+ [external] → H+ [internal] + L-Fuculose [internal] | several | - | yihP [b3877] | -
TI2002371 | H+ [external] + D-Tagatose 1,6-biphosphate [internal] → H+ [internal] + D-Tagatose 1,6-biphosphate [external] | several | - | glpT [b2240] or uhpC [b3667] | -
TO0000205 | K+ [external] → K+ [internal] | several | - | kch [b1250] or kup [b3747] or mscL [b3291] or ompF [b0929] or yggT [b2952] or yicG [b3646] or lamB [b4036] or yadS [b0157] | -
TO0025965 | N-acetyl-beta-D-glucosamine(anhydrous)-N-acetylmuramate [external] → N-acetyl-beta-D-glucosamine(anhydrous)-N-acetylmuramate [internal] | several | - | ampG [b0433] | -
TO3000241 | Neu5Ac [external] + ATP [internal] + H2O [internal] → H+ [internal] + ADP [internal] + Phosphate [internal] + Neu5Ac [internal] | several | - | (ytfT [b4230] and ytfR [b4485] and yjfF [b4231] and ytfQ [b4227]) or (yphE [b2547] and yphF [b2548] and yphD [b2546]) | -
TO0025964 | GlcNAc-1,6-anhMurNAc-L-Ala-gamma-D-Glu-DAP-D-Ala [external] → GlcNAc-1,6-anhMurNAc-L-Ala-gamma-D-Glu-DAP-D-Ala [internal] | several | - | ampG [b0433] | -
TO3000249 | ATP [internal] + H2O [internal] + N-Acetyl-D-mannosamine [external] → H+ [internal] + Phosphate [internal] + ADP [internal] + N-Acetyl-D-mannosamine [internal] | several | - | (ytfT [b4230] and ytfR [b4485] and yjfF [b4231] and ytfQ [b4227]) or (yphE [b2547] and yphF [b2548] and yphD [b2546]) | -
TO3002014 | ATP [internal] + Glycerophosphoserine [external] + H2O [internal] → H+ [internal] + Phosphate [internal] + ADP [internal] + Glycerophosphoserine [internal] | several | - | ugpC [b3450] and ugpE [b3451] and ugpA [b3452] and ugpB [b3453] | -
TO3002013 | ATP [internal] + Phosphatidylglycerol dihexadecanoyl [external] + H2O [internal] → H+ [internal] + Phosphate [internal] + ADP [internal] + Phosphatidylglycerol dihexadecanoyl [internal] | several | - | ugpC [b3450] and ugpE [b3451] and ugpA [b3452] and ugpB [b3453] | -
TO3002009 | ATP [internal] + Glycerophosphoethanolamine [external] + H2O [internal] → H+ [internal] + ADP [internal] + Phosphate [internal] + Glycerophosphoethanolamine [internal] | several | - | ugpC [b3450] and ugpE [b3451] and ugpA [b3452] and ugpB [b3453] | -
TO3002008 | ATP [internal] + H2O [internal] + Glycerophosphoglycerol [external] → H+ [internal] + Phosphate [internal] + ADP [internal] + Glycerophosphoglycerol [internal] | several | - | ugpC [b3450] and ugpE [b3451] and ugpA [b3452] and ugpB [b3453] | -
TO3002007 | ATP [internal] + Glycerophosphocholine [external] + H2O [internal] → H+ [internal] + Glycerophosphocholine [internal] + Phosphate [internal] + ADP [internal] | several | - | ugpC [b3450] and ugpE [b3451] and ugpA [b3452] and ugpB [b3453] | -
TI0003294 | Aerobactin [internal] → Aerobactin [external] | several | - | entS [b0591] | -
TO1000280 | D-Galacturonate [external] + H+ [external] → H+ [internal] + D-Galacturonate [internal] | several | - | exuT [b3093] | -
TO0000654 | Deoxycytidine [external] → Deoxycytidine [internal] | several | - | yegT [b2098] or xapB [b2406] or nupG [b2964] or tsx [b0411] | -
TO1100832 | Na+ [external] + N-Acetyl-D-chondrosamine [external] → Na+ [internal] + N-Acetyl-D-chondrosamine [internal] | several | - | yihP [b3877] or yidK [b3679] | -
TO3000289 | ATP [internal] + D-Mannose [external] + H2O [internal] → H+ [internal] + D-Mannose [internal] + Phosphate [internal] + ADP [internal] | several | - | (ytfT [b4230] and ytfR [b4485] and yjfF [b4231] and ytfQ [b4227]) or (yphE [b2547] and yphF [b2548] and yphD [b2546]) | -
TO1001155 | Cadaverine [external] + H+ [external] → H+ [internal] + Cadaverine [internal] | several | - | cadB [b4132] | -
TI0000152 | Agmatine [internal] → Agmatine [external] | several | - | ompF [b0929] | -
TI0000155 | Glycogen [internal] → Glycogen [external] | several | - | yjbH [b4029] or yghQ [b2983] or gfcD [b0984] | -
TO0000277 | Deoxyguanosine [external] → Deoxyguanosine [internal] | several | - | tsx [b0411] | -
TO1000259 | D-Lyxulose [external] + H+ [external] → H+ [internal] + D-Lyxulose [internal] | several | - | yihP [b3877] | -
TO1000258 | D-Ribulose [external] + H+ [external] → H+ [internal] + D-Ribulose [internal] | several | - | yihP [b3877] | -
TR1100009 | Na+ [external] + Phosphate [external] ⇌ Phosphate [internal] + Na+ [internal] | several | - | pitA [b3493] or pitB [b2987] | -
TO0026432 | 1-12:0-2-lysophosphatidylethanolamine [external] → 1-12:0-2-lysophosphatidylethanolamine [internal] | several | - | lplT [b2835] | -
TO0026433 | 1-18:0-2-lysophosphatidylethanolamine [external] → 1-18:0-2-lysophosphatidylethanolamine [internal] | several | - | lplT [b2835] | -
TO0026431 | 1-14:0-2-lysophosphatidylethanolamine [external] → 1-14:0-2-lysophosphatidylethanolamine [internal] | several | - | lplT [b2835] | -
TO3001995 | ATP [internal] + H2O [internal] + N-Acetyl-L-glutamate [external] → H+ [internal] + ADP [internal] + Phosphate [internal] + N-Acetyl-L-glutamate [internal] | several | - | gltI [b0655] and gltJ [b0654] and gltK [b0653] and gltL [b0652] | -
TI0002799 | Methylisocitrate [internal] → Methylisocitrate [external] | several | - | ompF [b0929] | -
TO1000249 | Uridine [external] + H+ [external] → H+ [internal] + Uridine [internal] | several | - | nupX [b2161] or nupC [b2393] | -
TI0000136 | 4-Hydroxybenzoate [internal] → 4-Hydroxybenzoate [external] | several | - | ompF [b0929] | -
TO3001982 | ATP [internal] + H2O [internal] + L-Ascorbate [external] → H+ [internal] + ADP [internal] + Phosphate [internal] + L-Ascorbate [internal] | several | - | btuC [b1711] and btuF [b0158] and btuD [b1709] | -

Subsystem: Transport